One subsystem of Gut microbiome atlas model msp_0706, a genome-scale metabolic model of Dorea sp. Marseille-P4003 (metagenomic species pangenome msp_0706): 9 reactions.
The model file names no subsystems; reactions are grouped by the subsystem or pathway that their identifiers have in BiGG, VMH, KEGG or MetaCyc, so a group may be only a fragment of its pathway.

1. 4-Hydroxy-2-oxoglutarate glyoxylate-lyase, EC 4.1.3.16, 4.1.1.3, 4.1.2.14
   4-Hydroxy-2-oxoglutarate → Pyruvate + Glyoxalate  (cytosol)

2. Glycolate:NAD+ oxidoreductase, EC 1.1.1.26, 1.1.1.29
   NADH + Glyoxalate + H+ → NAD + Glycolate  (cytosol)

3. (S)-2-Hydroxy-acid:oxygen 2-oxidoreductase, EC 1.1.3.15
   O2 + Glycolate → H2O2 + Glyoxalate  (cytosol)

4. Formate:NAD+ oxidoreductase, EC 1.2.1.2
   NAD + Formate → NADH + CO2  (cytosol)

5. glycine synthase, EC 2.1.2.10
   NAD + Glycine + Tetrahydrofolate ⇌ NADH + CO2 + NH3 + 5-10-Methylenetetrahydrofolate  (cytosol)

6. 2-Phosphoglycolate phosphohydrolase, EC 3.1.3.18
   H2O + 2-Phosphoglycolate → Phosphate + H+ + Glycolate  (cytosol)

7. (R)-Glycerate:NAD+ oxidoreductase, EC 1.1.1.60
   NADH + H+ + Tartronate semialdehyde → NAD + Glycerate  (cytosol)

8. (R)-Glycerate:NADP+ oxidoreductase, EC 1.1.1.60
   NADPH + H+ + Tartronate semialdehyde → NADP + Glycerate  (cytosol)

9. Glycol:NAD+ oxidoreductase, EC 1.1.1.77
   NAD + 1,2-Ethanediol ⇌ NADH + H+ + Glycolaldehyde  (cytosol)

Subsystem: Glyoxylate and dicarboxylate metabolism